nanno_CCMP537_ori (svooss/iSO1949_N_oceanica-GEM): Lysine biosynthesis
Organism: an organism or community that the file does not name
9 reactions and 11 genes.

reaction | equation | compartment | EC | gene rule | PMID
aspartate kinase | L-Aspartate + ATP => 4-Phospho-L-aspartate + ADP | H | 2.7.2.4 | NSV4U002734.m.18856 or evm.model.NODE_14507_length_122425_cov_25.969965.30 | -
aspartate-semialdehyde dehydrogenase | 4-Phospho-L-aspartate + H+ + NADPH => L-Aspartate 4-semialdehyde + NADP+ + Phosphate | H | 1.2.1.11 | NSV4U006265.m.24080 | -
homoserine dehydrogenase | L-Aspartate 4-semialdehyde + H+ + NADPH => L-Homoserine + NADP+ | H | 1.1.1.3 | evm.model.NODE_14507_length_122425_cov_25.969965.30 or evm.model.NODE_2458_length_54106_cov_37.881863.2 | -
dihydrodipicolinate synthase | L-Aspartate 4-semialdehyde + Pyruvate => 2,3-Dihydrodipicolinate + H+ + 2 H2O | cytoplasm | - | evm.model.NODE_11607_length_184900_cov_29.551151.4 | -
dihydrodipicolinate reductase | 2,3-Dihydrodipicolinate + H+ + NADPH => NADP+ + 2,3,4,5-Tetrahydrodipicolinate | cytoplasm | 1.5.1.34 | NSV4U005987.m.23743 | -
LL-diaminopimelate aminotransferase | L-Glutamate + H+ + H2O + 2,3,4,5-Tetrahydrodipicolinate <=> LL-2,6-Diaminoheptanedioate + 2-Oxoglutarate | cytoplasm | - | NSV4U001538.m.16869 | -
diaminopimelate epimerase | LL-2,6-Diaminoheptanedioate <=> meso-2,6-Diaminoheptanedioate | cytoplasm | - | NSV4U005859.m.23558 | -
diaminopimelate decarboxylase | meso-2,6-Diaminoheptanedioate + H+ => CO2 + L-Lysine | cytoplasm | 4.1.1.20 | evm.model.NODE_17884_length_137494_cov_25.776928.10 | -
lysine---tRNA ligase | ATP + L-Lysine + tRNA(Lys) => AMP + H+ + L-Lysine-tRNA (Lys) + Diphosphate | mitochondrion | - | NSV4U002026.m.17724 or evm.model.NODE_2730_length_33101_cov_31.939217.9 | -

Genes: NSV4U006265.m.24080, NSV4U002734.m.18856, evm.model.NODE_14507_length_122425_cov_25.969965.30, evm.model.NODE_2458_length_54106_cov_37.881863.2, NSV4U001538.m.16869, evm.model.NODE_17884_length_137494_cov_25.776928.10, NSV4U005859.m.23558, evm.model.NODE_11607_length_184900_cov_29.551151.4, NSV4U005987.m.23743, NSV4U002026.m.17724, evm.model.NODE_2730_length_33101_cov_31.939217.9